One subsystem of AGORA2 Myroides odoratimimus CCUG 12700, a genome-scale metabolic model of Myroides odoratimimus CCUG 12700, version 2.01: 3 reactions and 1 gene.
Reactions are grouped by the subsystem they have in other AGORA2 strains.

- 4-Hydroxymethylsalicylate + 2 H+ + NADH + O2 -> 4-Hydroxymethylcatechol + CO2 + H2O + NAD+ in the cytoplasm. salicylate,NADH:oxygen oxidoreductase (EC 1.14.13.1), encoded by HMPREF9713_RS07125.
- 2 H+ + m-Cresotic acid + NADH + O2 -> 4-Methylcatechol + CO2 + H2O + NAD+ in the cytoplasm. salicylate,NADH:oxygen oxidoreductase (EC 1.14.13.1), encoded by HMPREF9713_RS07125.
- 3-Methylsalicylate + 2 H+ + NADH + O2 -> 3-Methylcatechol + CO2 + H2O + NAD+ in the cytoplasm. salicylate,NADH:oxygen oxidoreductase (EC 1.14.13.1), encoded by HMPREF9713_RS07125.

Subsystem: Naphthalene degradation